One subsystem of Path2Models BMID000000140977, a genome-scale metabolic model of Mycobacterium avium (strain 104): 14 reactions and 21 genes.
The model assigns no subsystems; reactions are grouped by the KEGG pathway of their KEGG reaction, so a group may be only a fragment of its pathway. Arrows are two-way because the pipeline did not curate directions.

1. R07881, EC 2.8.3.-
   H2O + 2-Naphthoyl-CoA <-> 2 H(+) + CoA + 2-naphthoate  (intracellular)
   Genes: MAV_0608 or MAV_0609

2. R06928, EC 1.2.1.-
   H2O + 2-naphthaldehyde + NAD(+) <-> H(+) + H(+) + NADH(2-) + 2-naphthoate  (intracellular)
   Genes: MAV_0944 or MAV_1897 or MAV_2564

3. R06914, EC 1.2.1.-
   H2O + 3-methylsalicylaldehyde + NAD(+) <-> H(+) + H(+) + NADH(2-) + 3-methylsalicylate  (intracellular)
   Genes: MAV_0944 or MAV_1897 or MAV_2564

4. R06916, EC 1.14.13.-
   H2O + (1-naphthyl)methanol + NAD(+) <-> H(+) + NADH(2-) + dioxygen + 1-methylnaphthalene  (intracellular)
   Genes: MAV_0340 or MAV_2189 or MAV_3425 or MAV_3809 or MAV_5241

5. 1-hydroxymethylnaphthalene:NAD+ oxidoreductase, EC 1.1.1.1
   H(+) + NADH(2-) + 1-naphthaldehyde <-> (1-naphthyl)methanol + NAD(+)  (intracellular)
   Genes: MAV_0705 or MAV_1614 or MAV_1943 or MAV_2646 or MAV_2812 or MAV_2857 or MAV_4101 or MAV_5022 or MAV_5214

6. R06926, EC 1.14.13.-
   H2O + (2-naphthyl)methanol + NAD(+) <-> H(+) + NADH(2-) + dioxygen + 2-methylnaphthalene  (intracellular)
   Genes: MAV_0340 or MAV_2189 or MAV_3425 or MAV_3809 or MAV_5241

7. (2-naphthyl)methanol:NAD+ oxidoreductase, EC 1.1.1.1, 1.1.1.90
   H(+) + NADH(2-) + 2-naphthaldehyde <-> (2-naphthyl)methanol + NAD(+)  (intracellular)
   Genes: MAV_0705 or MAV_1614 or MAV_1943 or MAV_2646 or MAV_2812 or MAV_2857 or MAV_4101 or MAV_5022 or MAV_5214

8. R06935, EC 1.2.1.-
   H2O + 4-hydroxymethylsalicylaldehyde + NAD(+) <-> H(+) + H(+) + NADH(2-) + 4-Hydroxymethylsalicylate  (intracellular)
   Genes: MAV_0944 or MAV_1897 or MAV_2564

9. R06918, EC 1.2.1.-
   H2O + 1-naphthaldehyde + NAD(+) <-> H(+) + H(+) + NADH(2-) + 1-naphthoate  (intracellular)
   Genes: MAV_0944 or MAV_1897 or MAV_2564

10. R07709, EC 1.14.13.-
   H2O + NAD(+) + 2,5-dihydroxybenzoate <-> H(+) + NADH(2-) + salicylate + dioxygen  (intracellular)
   Genes: MAV_0340 or MAV_2189 or MAV_3425 or MAV_3809 or MAV_5241

11. salicylate,NADPH:oxygen oxidoreductase (5-hydroxylating), EC 1.14.13.-
   H2O + NADP(+) + 2,5-dihydroxybenzoate <-> H(+) + salicylate + dioxygen + NADPH  (intracellular)
   Genes: MAV_0340 or MAV_2189 or MAV_3425 or MAV_3809 or MAV_5241

12. R06913, EC 4.2.1.-
   pyruvate + 3-methylsalicylaldehyde <-> H2O + 2-Hydroxy-3-methylbenzalpyruvate  (intracellular)
   Genes: MAV_1833 or MAV_5078

13. R06934, EC 4.2.1.-
   pyruvate + 4-hydroxymethylsalicylaldehyde <-> H2O + 2-Hydroxy-4-hydroxymethylbenzalpyruvate  (intracellular)
   Genes: MAV_1833 or MAV_5078

14. R06923, EC 4.2.1.-
   pyruvate + 3-Formylsalicylic acid <-> H2O + 2-Hydroxy-3-carboxybenzalpyruvate  (intracellular)
   Genes: MAV_1833 or MAV_5078

Subsystem: Naphthalene degradation